One subsystem of ecHuman-GEM-basic (HanhanXioyoge/ECOMAP), a genome-scale metabolic model of Homo sapiens: 5700 reactions and 648 genes (part 15 of 25).
The model file names no subsystems; reactions are grouped by the subsystem or pathway that their identifiers have in BiGG, VMH, KEGG or MetaCyc, so a group may be only a fragment of its pathway.

3073. MAR07298
   glucosyl-(alpha-D-mannosyl)7-beta-D-mannosyl-diacetylchitobiosyl-L-asparagine, isoform B (protein) [endoplasmic reticulum] -> glucosyl-(alpha-D-mannosyl)7-beta-D-mannosyl-diacetylchitobiosyl-L-asparagine, isoform B (protein) [Golgi apparatus]

3074. MAR07299
   glucosyl-(alpha-D-mannosyl)7-beta-D-mannosyl-diacetylchitobiosyl-L-asparagine, isoform C (protein) [endoplasmic reticulum] -> glucosyl-(alpha-D-mannosyl)7-beta-D-mannosyl-diacetylchitobiosyl-L-asparagine, isoform C (protein) [Golgi apparatus]

3075. MAR07300
   (alpha-D-mannosyl)7-beta-D-mannosyl-diacetylchitobiosyl-L-asparagine, isoform B (protein) [endoplasmic reticulum] -> (alpha-D-mannosyl)7-beta-D-mannosyl-diacetylchitobiosyl-L-asparagine, isoform B (protein) [Golgi apparatus]

3076. MAR07307
   (alpha-D-mannosyl)8-beta-D-mannosyl-diacetylchitobiosyl-L-asparagine (protein) [endoplasmic reticulum] -> (alpha-D-mannosyl)8-beta-D-mannosyl-diacetylchitobiosyl-L-asparagine (protein) [Golgi apparatus]

3077. MAR07330
   G00022 [Golgi apparatus] -> G00022 [extracellular]

3078. MAR07372
   keratan sulfate I [Golgi apparatus] -> keratan sulfate I [extracellular]

3079. MAR07374
   keratan sulfate I [extracellular] -> keratan sulfate I [lysosome]

3080. MAR07430
   mannose [lysosome] -> mannose [cytosol]

3081. MAR04973
   mannose [cytosol] <-> mannose [extracellular]
   Genes: SLC2A3 or SLC2A1 or SLC2A2

3082. MAR04975
   mannose [extracellular] + Na+ [extracellular] -> mannose [cytosol] + Na+ [cytosol]
   Genes: SLC5A9

3083. MAR07431
   [protein]-L-serine [cytosol] <-> [protein]-L-serine [Golgi apparatus]

3084. MAR07437
   sialyl-Tn antigen [Golgi apparatus] -> sialyl-Tn antigen [cytosol]

3085. MAR07184
   sialyl-Tn antigen [cytosol] <-> sialyl-Tn antigen [extracellular]

3086. MAR07453
   keratan sulfate II (core 2-linked) [Golgi apparatus] -> keratan sulfate II (core 2-linked) [extracellular]

3087. MAR07454
   keratan sulfate II (core 2-linked) [extracellular] -> keratan sulfate II (core 2-linked) [lysosome]

3088. MAR07482
   keratan sulfate II (core 4-linked) [Golgi apparatus] -> keratan sulfate II (core 4-linked) [extracellular]

3089. MAR07483
   keratan sulfate II (core 4-linked) [extracellular] -> keratan sulfate II (core 4-linked) [lysosome]

3090. MAR07499
   chondroitin sulfate A (GalNAc4S-GlcA) proteoglycan [Golgi apparatus] -> chondroitin sulfate A (GalNAc4S-GlcA) proteoglycan [extracellular]
   Genes: SLC29A2

3091. MAR07500
   chondroitin sulfate A (GalNAc4S-GlcA) proteoglycan [extracellular] -> chondroitin sulfate A (GalNAc4S-GlcA) proteoglycan [lysosome]

3092. MAR07511
   chondroitin sulfate B - dermatan sulfate (IdoA2S-GalNAc4S) proteoglycan [Golgi apparatus] -> chondroitin sulfate B - dermatan sulfate (IdoA2S-GalNAc4S) proteoglycan [extracellular]

3093. MAR07512
   chondroitin sulfate B - dermatan sulfate (IdoA2S-GalNAc4S) proteoglycan [extracellular] -> chondroitin sulfate B - dermatan sulfate (IdoA2S-GalNAc4S) proteoglycan [lysosome]

3094. MAR07523
   chondroitin sulfate C (GalNAc6S-GlcA) proteoglycan [Golgi apparatus] -> chondroitin sulfate C (GalNAc6S-GlcA) proteoglycan [extracellular]

3095. MAR07524
   chondroitin sulfate C (GalNAc6S-GlcA) proteoglycan [extracellular] -> chondroitin sulfate C (GalNAc6S-GlcA) proteoglycan [lysosome]

3096. MAR07539
   chondroitin sulfate D (GlcNAc6S-GlcA2S) proteoglycan [Golgi apparatus] -> chondroitin sulfate D (GlcNAc6S-GlcA2S) proteoglycan [extracellular]

3097. MAR07540
   chondroitin sulfate D (GlcNAc6S-GlcA2S) proteoglycan [extracellular] -> chondroitin sulfate D (GlcNAc6S-GlcA2S) proteoglycan [lysosome]

3098. MAR07555
   chondroitin sulfate E (GalNAc4,6diS-GlcA) proteoglycan [Golgi apparatus] -> chondroitin sulfate E (GalNAc4,6diS-GlcA) proteoglycan [extracellular]

3099. MAR07556
   chondroitin sulfate E (GalNAc4,6diS-GlcA) proteoglycan [extracellular] -> chondroitin sulfate E (GalNAc4,6diS-GlcA) proteoglycan [lysosome]

3100. MAR07579
   PA6 [Golgi apparatus] -> PA6 [extracellular]

3101. MAR07581
   PA6 [extracellular] -> PA6 [lysosome]

3102. MAR07583
   n2m2nmasn [Golgi apparatus] <-> n2m2nmasn [extracellular]

3103. MAR07584
   n2m2nmasn [extracellular] -> n2m2nmasn [lysosome]

3104. MAR07590
   acylglycerone-phosphate [cytosol] <-> acylglycerone-phosphate [peroxisome]

3105. MAR07596
   alkyl-glycerone-3-phosphate [cytosol] <-> alkyl-glycerone-3-phosphate [peroxisome]

3106. MAR07608
   2-acetyl-1-alkyl-sn-glycero-3-phosphocholine [cytosol] <-> 2-acetyl-1-alkyl-sn-glycero-3-phosphocholine [extracellular]

3107. MAR07609
   1-organyl-2-lyso-sn-glycero-3-phosphocholine [cytosol] <-> 1-organyl-2-lyso-sn-glycero-3-phosphocholine [extracellular]

3108. MAR07634
   3 5-hydroxy-L-tryptophan [cytosol] + 2 ATP [cytosol] + 2 H2O [cytosol] -> 3 5-hydroxy-L-tryptophan [extracellular] + 2 ADP [cytosol] + 2 H+ [cytosol] + 2 Pi [cytosol]
   Genes: SLC18A1 or SLC18A2

3109. MAR07635
   3 adrenaline [cytosol] + 2 ATP [cytosol] + 2 H2O [cytosol] -> 2 ADP [cytosol] + 3 adrenaline [extracellular] + 2 H+ [cytosol] + 2 Pi [cytosol]
   Genes: SLC18A1 or SLC18A2

3110. MAR07638
   H+ [cytosol] -> H+ [mitochondria]
   Genes: SLC25A14 or UCP1 or SLC25A27 or UCP3 or UCP2

3111. MAR07653
   5-pp-inspP5 [cytosol] <-> 5-pp-inspP5 [nucleus]

3112. Efflux of Alpha-Tocopherol into the Lyphatics in Chylomicrons
   alpha-tocopherol [cytosol] + ATP [cytosol] + H2O [cytosol] -> ADP [cytosol] + alpha-tocopherol [extracellular] + H+ [cytosol] + Pi [cytosol]
   Genes: ABCA1

3113. MAR07660
   apoC-lys [cytosol] <-> apoC-lys [extracellular]

3114. MAR07664
   biocytin [cytosol] <-> biocytin [nucleus]

3115. MAR07679
   1-methylnicotinamide [cytosol] + ATP [cytosol] + H2O [cytosol] -> 1-methylnicotinamide [extracellular] + ADP [cytosol] + H+ [cytosol] + Pi [cytosol]

3116. MAR09618
   1-methylnicotinamide [cytosol] <-> 1-methylnicotinamide [extracellular]
   Genes: SLC22A2 or SLC22A1

3117. MAR07690
   PNP [cytosol] <-> PNP [extracellular]

3118. MAR07691
   ATP [cytosol] + cAMP [cytosol] + H2O [cytosol] -> ADP [cytosol] + cAMP [extracellular] + H+ [cytosol] + Pi [cytosol]
   Genes: ABCC5 or ABCC11 or ABCC4

3119. MAR07692
   ATP [cytosol] + cGMP [cytosol] + H2O [cytosol] -> ADP [cytosol] + cGMP [extracellular] + H+ [cytosol] + Pi [cytosol]
   Genes: ABCC5 or ABCC11 or ABCC4

3120. MAR07707
   glyoxalate [cytosol] <-> glyoxalate [peroxisome]

3121. MAR07708
   glyoxalate [cytosol] <-> glyoxalate [mitochondria]

3122. MAR07711
   AMP [cytosol] <-> AMP [lysosome]

3123. MAR07712
   AMP [cytosol] <-> AMP [nucleus]

3124. MAR07720
   CMP [cytosol] <-> CMP [lysosome]

3125. MAR07724
   dTMP [cytosol] <-> dTMP [lysosome]

3126. MAR07730
   CoA [cytosol] <-> CoA [lysosome]

3127. MAR07732
   dephospho-CoA [cytosol] <-> dephospho-CoA [lysosome]

3128. MAR07735
   heme [cytosol] <-> heme [extracellular]
   Genes: SLC46A1

3129. MAR07743
   GDP [cytosol] + H+ [cytosol] -> GDP [Golgi apparatus] + H+ [Golgi apparatus]
   Genes: KPNA6 or XPO7 or XPO6

3130. (reversible)
   GDP [Golgi apparatus] + H+ [Golgi apparatus] -> GDP [cytosol] + H+ [cytosol]
   Genes: KPNA6 or XPO7 or XPO6

3131. Transport of 3Aib_D into Mitochondria
   D-3-amino-isobutanoate [cytosol] <-> D-3-amino-isobutanoate [mitochondria]

3132. MAR07757
   H+ [inner mitochondria] + succinyl-CoA [cytosol] -> H+ [mitochondria] + succinyl-CoA [mitochondria]
   Genes: DBI

3133. MAR07762
   H2O2 [cytosol] <-> H2O2 [lysosome]

3134. MAR07763
   H2O2 [cytosol] <-> H2O2 [nucleus]

3135. MAR07764
   Pi [cytosol] <-> Pi [nucleus]

3136. MAR07765
   SAM [cytosol] <-> SAM [nucleus]

3137. MAR07766
   SAM [cytosol] <-> SAM [endoplasmic reticulum]

3138. MAR07767
   SAH [cytosol] <-> SAH [nucleus]

3139. MAR07768
   SAH [cytosol] <-> SAH [endoplasmic reticulum]

3140. MAR07769
   SAH [cytosol] + SAM [mitochondria] -> SAH [mitochondria] + SAM [cytosol]
   Genes: SLC25A26

3141. (reversible)
   SAH [mitochondria] + SAM [cytosol] -> SAH [cytosol] + SAM [mitochondria]
   Genes: SLC25A26

3142. MAR07771
   NAD+ [peroxisome] -> NAD+ [cytosol]

3143. MAR07772
   NAD+ [endoplasmic reticulum] -> NAD+ [cytosol]

3144. MAR07773
   NAD+ [cytosol] <-> NAD+ [nucleus]

3145. MAR07774
   NAD+ [cytosol] -> NAD+ [extracellular]

3146. MAR07775
   NADH [cytosol] -> NADH [peroxisome]

3147. MAR07776
   NADH [cytosol] -> NADH [endoplasmic reticulum]

3148. MAR07777
   NADP+ [peroxisome] -> NADP+ [cytosol]

3149. MAR07778
   NADP+ [endoplasmic reticulum] -> NADP+ [cytosol]

3150. MAR07779
   NADPH [cytosol] -> NADPH [peroxisome]

3151. MAR07780
   NADPH [cytosol] -> NADPH [endoplasmic reticulum]

3152. MAR07781
   ADP [cytosol] -> ADP [extracellular]

3153. MAR07782
   ADP [cytosol] <-> ADP [peroxisome]

3154. MAR07783
   AMP [cytosol] <-> AMP [peroxisome]

3155. MAR07784
   AMP [cytosol] <-> AMP [endoplasmic reticulum]

3156. MAR07785
   ATP [cytosol] <-> ATP [peroxisome]

3157. MAR07786
   ATP [cytosol] <-> ATP [nucleus]

3158. MAR07787
   CTP [cytosol] -> CTP [extracellular]

3159. MAR07788
   FADH2 [cytosol] <-> FADH2 [peroxisome]

3160. MAR07789
   FADH2 [cytosol] -> FADH2 [endoplasmic reticulum]

3161. MAR07790
   FAD [cytosol] <-> FAD [peroxisome]

3162. MAR07791
   FAD [endoplasmic reticulum] -> FAD [cytosol]

3163. MAR07792
   GTP [cytosol] <-> GTP [nucleus]

3164. MAR07793
   H+ [cytosol] <-> H+ [Golgi apparatus]

3165. MAR07795
   ITP [cytosol] <-> ITP [nucleus]

3166. MAR07796
   UTP [cytosol] <-> UTP [nucleus]
   Genes: (NUP160 and NUP133 and NUP37 and NUP98 and NUP107 and NUP43 and NUP85) or NUP50 or NUP188 or NUP93 or NUP88 or NUP155 or NUP153 or NUP214 or NUP210 or NUP42 or NUP54 or NUP58 or NUP210L or RANBP2 or NUP205 or NUP35 or NUP62CL or NUP62

3167. MAR07798
   CO [cytosol] <-> CO [extracellular]

3168. MAR07799
   ATP [cytosol] + 3 H+ [cytosol] + H2O [cytosol] -> ADP [cytosol] + 4 H+ [lysosome] + Pi [cytosol]
   Genes: ATP6V0A1 or ATP6V1H or ATP6AP1 or ATP6V0A4 or TCIRG1 or ATP6V0B or ATP6V0D2 or ATP6V0D1 or ATP6V0A2 or ATP6V0C

3169. Diffusion of S-Adenosyl-L-Homocysteine
   SAH [mitochondria] <-> SAH [cytosol]

3170. Transport of Q10
   ubiquinone [extracellular] <-> ubiquinone [cytosol]

3171. Transport of dATP into Mitochondria
   dATP [cytosol] -> dATP [mitochondria]

3172. Transport of dCTP into Mitochondria
   dCTP [cytosol] -> dCTP [mitochondria]

3173. MAR07833
   ATP [mitochondria] + dTTP [cytosol] -> ATP [cytosol] + dTTP [mitochondria]
   Genes: SLC25A19

3174. MAR07834
   ADP [mitochondria] + dTTP [cytosol] -> ADP [cytosol] + dTTP [mitochondria]
   Genes: SLC25A19

3175. MAR07845
   ADP [mitochondria] + dCTP [cytosol] -> ADP [cytosol] + dCTP [mitochondria]
   Genes: SLC25A19

3176. MAR07846
   ATP [mitochondria] + dCTP [cytosol] -> ATP [cytosol] + dCTP [mitochondria]
   Genes: SLC25A19

3177. MAR07855
   dITP [cytosol] <-> dITP [nucleus]

3178. MAR07857
   dTTP [cytosol] <-> dTTP [nucleus]

3179. MAR07860
   dCTP [cytosol] <-> dCTP [nucleus]

3180. MAR07861
   dATP [cytosol] <-> dATP [nucleus]

3181. MAR07862
   dGTP [cytosol] <-> dGTP [nucleus]

3182. MAR07877
   dIDP [cytosol] <-> dIDP [nucleus]

3183. MAR07896
   ethanolamine [cytosol] <-> ethanolamine [extracellular]

3184. MAR07898
   ITP [cytosol] <-> ITP [extracellular]

3185. MAR07900
   dITP [cytosol] <-> dITP [extracellular]

3186. MAR07904
   Na+ [extracellular] + selenate [extracellular] -> Na+ [cytosol] + selenate [cytosol]
   Genes: SLC13A1

3187. MAR07905
   ADP-ribose [cytosol] <-> ADP-ribose [extracellular]
   Genes: CD38

3188. MAR07906
   dihydroneopterin [cytosol] <-> dihydroneopterin [extracellular]

3189. MAR07907
   de-Fuc form of [extracellular] -> de-Fuc form of [lysosome]

3190. MAR07914
   10-formyl-THF-glu(5) [mitochondria] -> 10-formyl-THF-glu(5) [cytosol]

3191. MAR07915
   10-formyl-THF-glu(5) [cytosol] -> 10-formyl-THF-glu(5) [lysosome]

3192. MAR07917
   10-formyl-THF-glu(6) [mitochondria] -> 10-formyl-THF-glu(6) [cytosol]

3193. MAR07918
   10-formyl-THF-glu(6) [cytosol] -> 10-formyl-THF-glu(6) [lysosome]

3194. MAR07923
   10-formyl-THF-glu(7) [mitochondria] -> 10-formyl-THF-glu(7) [cytosol]

3195. MAR07924
   10-formyl-THF-glu(7) [cytosol] -> 10-formyl-THF-glu(7) [lysosome]

3196. Transport of dGTP into Mitochondria
   dGTP [cytosol] -> dGTP [mitochondria]

3197. MAR07927
   10-formyl-THF [cytosol] <-> 10-formyl-THF [lysosome]

3198. MAR07929
   11-deoxycortisol [cytosol] <-> 11-deoxycortisol [endoplasmic reticulum]

3199. MAR07933
   11-deoxycorticosterone [cytosol] <-> 11-deoxycorticosterone [endoplasmic reticulum]

3200. MAR07947
   pregnenolone sulfate [cytosol] <-> pregnenolone sulfate [endoplasmic reticulum]

3201. MAR07949
   cholesterol-sulfate [cytosol] <-> cholesterol-sulfate [endoplasmic reticulum]

3202. MAR07953
   dehydroepiandrosterone [cytosol] <-> dehydroepiandrosterone [endoplasmic reticulum]

3203. MAR07956
   testosterone [cytosol] <-> testosterone [endoplasmic reticulum]

3204. MAR07960
   6beta-hydroxytestosterone [cytosol] <-> 6beta-hydroxytestosterone [endoplasmic reticulum]

3205. MAR07961
   6beta-hydroxytestosterone [cytosol] <-> 6beta-hydroxytestosterone [extracellular]

3206. MAR07963
   estrone-glucuronide [cytosol] <-> estrone-glucuronide [endoplasmic reticulum]

3207. MAR07964
   ATP [cytosol] + estrone-glucuronide [cytosol] + H2O [cytosol] -> ADP [cytosol] + estrone-glucuronide [extracellular] + H+ [cytosol] + Pi [cytosol]
   Genes: ABCC3

3208. MAR07966
   androsterone-glucuronide [cytosol] <-> androsterone-glucuronide [endoplasmic reticulum]

3209. MAR07967
   androsterone-glucuronide [cytosol] + ATP [cytosol] + H2O [cytosol] -> ADP [cytosol] + androsterone-glucuronide [extracellular] + H+ [cytosol] + Pi [cytosol]
   Genes: ABCC1

3210. MAR07969
   estradiol-17beta [cytosol] <-> estradiol-17beta [endoplasmic reticulum]

3211. MAR07975
   5alpha-dihydrotestosterone-sulfate [cytosol] <-> 5alpha-dihydrotestosterone-sulfate [extracellular]

3212. MAR07979
   testosterone sulfate [cytosol] <-> testosterone sulfate [extracellular]

3213. MAR07981
   etiocholan-3alpha-ol-17-one 3-glucuronide [cytosol] <-> etiocholan-3alpha-ol-17-one 3-glucuronide [endoplasmic reticulum]

3214. MAR07982
   ATP [cytosol] + etiocholan-3alpha-ol-17-one 3-glucuronide [cytosol] + H2O [cytosol] -> ADP [cytosol] + etiocholan-3alpha-ol-17-one 3-glucuronide [extracellular] + H+ [cytosol] + Pi [cytosol]
   Genes: ABCC1

3215. MAR07983
   estriol [cytosol] <-> estriol [endoplasmic reticulum]

3216. MAR07985
   16-glucuronide-estriol [cytosol] <-> 16-glucuronide-estriol [endoplasmic reticulum]

3217. MAR07986
   16-glucuronide-estriol [cytosol] + ATP [cytosol] + H2O [cytosol] -> 16-glucuronide-estriol [extracellular] + ADP [cytosol] + H+ [cytosol] + Pi [cytosol]
   Genes: ABCC1

3218. MAR07988
   5-alpha-dihydrotestosterone [cytosol] <-> 5-alpha-dihydrotestosterone [endoplasmic reticulum]

3219. MAR07989
   5alpha-dihydrotestosterone-glucuronide [cytosol] <-> 5alpha-dihydrotestosterone-glucuronide [endoplasmic reticulum]

3220. MAR07990
   5alpha-dihydrotestosterone-glucuronide [cytosol] + ATP [cytosol] + H2O [cytosol] -> 5alpha-dihydrotestosterone-glucuronide [extracellular] + ADP [cytosol] + H+ [cytosol] + Pi [cytosol]
   Genes: ABCC1

3221. MAR07994
   vitamin D2 [cytosol] <-> vitamin D2 [extracellular]

3222. MAR07995
   vitamin D2 [cytosol] <-> vitamin D2 [mitochondria]

3223. MAR07997
   25-hydroxyvitamin D2 [cytosol] <-> 25-hydroxyvitamin D2 [extracellular]

3224. MAR07998
   25-hydroxyvitamin D2 [cytosol] <-> 25-hydroxyvitamin D2 [mitochondria]

3225. MAR08000
   (24R)-24,25-dihydroxycalciol [mitochondria] -> (24R)-24,25-dihydroxycalciol [cytosol]

3226. MAR08007
   (24R)-24,25-dihydroxycalciol [cytosol] -> (24R)-24,25-dihydroxycalciol [extracellular]

3227. MAR08001
   24R,25-dihyoxyvitamin D2 [mitochondria] -> 24R,25-dihyoxyvitamin D2 [cytosol]

3228. MAR08002
   24R,25-dihyoxyvitamin D2 [cytosol] -> 24R,25-dihyoxyvitamin D2 [extracellular]

3229. MAR08009
   calcidiol [cytosol] <-> calcidiol [mitochondria]

3230. MAR08010
   calcidiol [cytosol] <-> calcidiol [extracellular]

3231. MAR08020
   1-piperideine-6-carboxylate [cytosol] <-> 1-piperideine-6-carboxylate [peroxisome]

3232. MAR08023
   [protein]-L-lysine [cytosol] <-> [protein]-L-lysine [extracellular]

3233. Peptide (Lysine) Nuclear Transport via Diffusion, EC 3.1.4.17
   [protein]-L-lysine [extracellular] <-> [protein]-L-lysine [nucleus]

3234. MAR08024
   [protein]-L-lysine [cytosol] <-> [protein]-L-lysine [nucleus]

3235. MAR08028
   [protein]-N6,N6,N6-trimethyl-L-lysine [nucleus] -> [protein]-N6,N6,N6-trimethyl-L-lysine [endoplasmic reticulum]

3236. MAR08030
   N6,N6,N6-trimethyl-L-lysine [endoplasmic reticulum] -> N6,N6,N6-trimethyl-L-lysine [cytosol]

3237. Transport of N6, N6, N6-Trimethyl-L-Lysine, Diffusion
   N6,N6,N6-trimethyl-L-lysine [cytosol] <-> N6,N6,N6-trimethyl-L-lysine [extracellular]

3238. MAR08031
   debrisoquin [cytosol] <-> debrisoquin [extracellular]
   Genes: SLC22A2

3239. MAR08033
   4-hydroxy-debrisoquine [cytosol] <-> 4-hydroxy-debrisoquine [extracellular]

3240. MAR08035
   4-nitrocatechol [cytosol] <-> 4-nitrocatechol [extracellular]

3241. MAR08039
   coumarin [cytosol] <-> coumarin [extracellular]

3242. MAR08041
   umbelliferone [cytosol] <-> umbelliferone [extracellular]

3243. MAR08042
   antipyrine [cytosol] <-> antipyrine [extracellular]

3244. MAR08044
   edaravone [cytosol] <-> edaravone [extracellular]

3245. MAR08045
   omeprazole [cytosol] <-> omeprazole [extracellular]

3246. MAR08047
   5-hydroxy-omeprazole [cytosol] <-> 5-hydroxy-omeprazole [extracellular]

3247. MAR08048
   paclitaxel [cytosol] <-> paclitaxel [extracellular]

3248. MAR08050
   6-hydroxypaclitaxel [cytosol] <-> 6-hydroxypaclitaxel [extracellular]

3249. MAR08051
   tolbutamide [cytosol] <-> tolbutamide [extracellular]

3250. MAR08053
   4-hydroxy-tolbutamide [cytosol] <-> 4-hydroxy-tolbutamide [extracellular]

3251. MAR08054
   nifedipine [cytosol] <-> nifedipine [extracellular]

3252. MAR08056
   hydroxy-nifedipine [cytosol] <-> hydroxy-nifedipine [extracellular]

3253. MAR08057
   ebastine [cytosol] <-> ebastine [extracellular]

3254. MAR08058
   ebastine [cytosol] <-> ebastine [endoplasmic reticulum]

3255. MAR08060
   hydroxylated-ebastine [cytosol] <-> hydroxylated-ebastine [endoplasmic reticulum]

3256. MAR08061
   hydroxylated-ebastine [cytosol] <-> hydroxylated-ebastine [extracellular]

3257. MAR08070
   (S)-3-sulfolactate [mitochondria] -> (S)-3-sulfolactate [cytosol]

3258. MAR08071
   (S)-3-sulfolactate [cytosol] -> (S)-3-sulfolactate [extracellular]

3259. MAR08073
   deoxyribose [cytosol] <-> deoxyribose [extracellular]

3260. MAR08079
   2-methylcitrate [cytosol] <-> 2-methylcitrate [extracellular]

3261. MAR08080
   3,4-dihydroxyphenylethyleneglycol [cytosol] <-> 3,4-dihydroxyphenylethyleneglycol [extracellular]

3262. MAR08082
   cGMP [cytosol] <-> cGMP [nucleus]

3263. MAR08084
   cGMP [cytosol] <-> cGMP [Golgi apparatus]

3264. MAR08086
   cAMP [cytosol] <-> cAMP [Golgi apparatus]

3265. MAR08089
   L-3-amino-isobutanoate [mitochondria] -> L-3-amino-isobutanoate [cytosol]
   Genes: ABAT

3266. MAR08090
   L-3-amino-isobutanoate [cytosol] -> L-3-amino-isobutanoate [extracellular]

3267. 3-Amino-Isobutyrate Transport, Sodium Symport
   L-3-amino-isobutanoate [extracellular] + 2 Na+ [extracellular] -> L-3-amino-isobutanoate [cytosol] + 2 Na+ [cytosol]

3268. 3-Amino-Isobutyrate Transport, Sodium Symport (reversible)
   L-3-amino-isobutanoate [cytosol] + 2 Na+ [cytosol] -> L-3-amino-isobutanoate [extracellular] + 2 Na+ [extracellular]

3269. 3-Amino-Isobutyrate Transport, Proton Symport
   H+ [extracellular] + L-3-amino-isobutanoate [extracellular] -> H+ [cytosol] + L-3-amino-isobutanoate [cytosol]

3270. 3-Amino-Isobutyrate Transport, Proton Symport (reversible)
   H+ [cytosol] + L-3-amino-isobutanoate [cytosol] -> H+ [extracellular] + L-3-amino-isobutanoate [extracellular]

3271. MAR08095
   norepinephrine sulfate [cytosol] -> norepinephrine sulfate [extracellular]

3272. MAR08101
   4-nitrophenyl-sulfate [cytosol] <-> 4-nitrophenyl-sulfate [extracellular]

3273. MAR08103
   4-pyridoxate [cytosol] + ATP [cytosol] + H2O [cytosol] -> 4-pyridoxate [extracellular] + ADP [cytosol] + H+ [cytosol] + Pi [cytosol]

3274. MAR08104
   5-alpha-dihydrotestosterone [cytosol] <-> 5-alpha-dihydrotestosterone [extracellular]

3275. Transport of Dihydroxyacetone Phosphate into Cytosol
   DHAP [mitochondria] -> DHAP [cytosol]

3276. MAR04393
   DHAP [cytosol] <-> DHAP [peroxisome]

3277. Transport of Dihydroxyacetone Phosphate
   DHAP [extracellular] <-> DHAP [cytosol]

3278. MAR08118
   pentaglutamyl-folate(DHF) [cytosol] -> pentaglutamyl-folate(DHF) [lysosome]

3279. MAR08120
   pentaglutamyl-folate(THF) [mitochondria] -> pentaglutamyl-folate(THF) [cytosol]

3280. MAR08119
   pentaglutamyl-folate(THF) [cytosol] -> pentaglutamyl-folate(THF) [lysosome]

3281. MAR08122
   hexaglutamyl-folate(DHF) [mitochondria] -> hexaglutamyl-folate(DHF) [cytosol]

3282. MAR08121
   hexaglutamyl-folate(DHF) [cytosol] -> hexaglutamyl-folate(DHF) [lysosome]

3283. MAR08124
   hexaglutamyl-folate(THF) [mitochondria] -> hexaglutamyl-folate(THF) [cytosol]

3284. MAR08123
   hexaglutamyl-folate(THF) [cytosol] -> hexaglutamyl-folate(THF) [lysosome]

3285. MAR08126
   heptaglutamyl-folate(DHF) [mitochondria] -> heptaglutamyl-folate(DHF) [cytosol]

3286. MAR08125
   heptaglutamyl-folate(DHF) [cytosol] -> heptaglutamyl-folate(DHF) [lysosome]

3287. MAR08128
   heptaglutamyl-folate(THF) [mitochondria] -> heptaglutamyl-folate(THF) [cytosol]

3288. MAR08127
   heptaglutamyl-folate(THF) [cytosol] -> heptaglutamyl-folate(THF) [lysosome]

3289. MAR08131
   dihydrofolate [cytosol] <-> dihydrofolate [lysosome]

3290. MAR08153
   gal-glcnac-gal-globoside [cytosol] <-> gal-glcnac-gal-globoside [Golgi apparatus]

3291. MAR08154
   gal-glcnac-gal-globoside [cytosol] <-> gal-glcnac-gal-globoside [extracellular]

3292. MAR08157
   sialyl(1,3)-sialyl(2,6)-galactosylgloboside [cytosol] <-> sialyl(1,3)-sialyl(2,6)-galactosylgloboside [Golgi apparatus]

3293. MAR08158
   sialyl(1,3)-sialyl(2,6)-galactosylgloboside [cytosol] <-> sialyl(1,3)-sialyl(2,6)-galactosylgloboside [extracellular]

3294. MAR08160
   sialyl(2,3)-sialyl(2,6)-galactosylgloboside [cytosol] <-> sialyl(2,3)-sialyl(2,6)-galactosylgloboside [Golgi apparatus]

3295. MAR08161
   sialyl(2,3)-sialyl(2,6)-galactosylgloboside [cytosol] <-> sialyl(2,3)-sialyl(2,6)-galactosylgloboside [extracellular]

3296. MAR08163
   disialylgalactosylgloboside [cytosol] <-> disialylgalactosylgloboside [Golgi apparatus]

3297. MAR08164
   disialylgalactosylgloboside [cytosol] <-> disialylgalactosylgloboside [extracellular]

3298. MAR08195
   beta-GalNAc-globoside [cytosol] <-> beta-GalNAc-globoside [Golgi apparatus]

3299. MAR08196
   beta-GalNAc-globoside [cytosol] <-> beta-GalNAc-globoside [lysosome]

3300. MAR08199
   alpha-GalNAc-globoside [cytosol] <-> alpha-GalNAc-globoside [Golgi apparatus]

3301. MAR08200
   alpha-GalNAc-globoside [cytosol] <-> alpha-GalNAc-globoside [lysosome]

3302. MAR08203
   globoside [cytosol] <-> globoside [lysosome]

3303. MAR08205
   D-galactosyl-N-acylsphingosine [cytosol] <-> D-galactosyl-N-acylsphingosine [Golgi apparatus]

3304. MAR08207
   sulfatide galactocerebroside [cytosol] <-> sulfatide galactocerebroside [Golgi apparatus]

3305. MAR08208
   sulfatide galactocerebroside [cytosol] <-> sulfatide galactocerebroside [lysosome]

3306. MAR08213
   digalactosylceramidesulfate [cytosol] <-> digalactosylceramidesulfate [Golgi apparatus]

3307. MAR08214
   digalactosylceramidesulfate [cytosol] <-> digalactosylceramidesulfate [extracellular]

3308. MAR08215
   digalactosylceramide [cytosol] <-> digalactosylceramide [Golgi apparatus]

3309. MAR08216
   digalactosylceramide [cytosol] <-> digalactosylceramide [lysosome]

3310. MAR08222
   fucosyl-galactosylgloboside [cytosol] <-> fucosyl-galactosylgloboside [Golgi apparatus]

3311. MAR08223
   fucosyl-galactosylgloboside [cytosol] <-> fucosyl-galactosylgloboside [extracellular]

3312. MAR08225
   acetyl-CoA [cytosol] <-> acetyl-CoA [Golgi apparatus]
   Genes: SLC33A1

3313. MAR08229
   9-O-acetylated-GD3 [cytosol] <-> 9-O-acetylated-GD3 [extracellular]

3314. MAR08230
   9-O-acetylated-GD3 [cytosol] <-> 9-O-acetylated-GD3 [Golgi apparatus]

3315. MAR08231
   9-O-acetylated-GT3 [cytosol] <-> 9-O-acetylated-GT3 [extracellular]

3316. MAR08232
   9-O-acetylated-GT3 [cytosol] <-> 9-O-acetylated-GT3 [Golgi apparatus]

3317. MAR08234
   sphingosine-1-phosphate [cytosol] <-> sphingosine-1-phosphate [endoplasmic reticulum]

3318. MAR08236
   sphingosine [cytosol] <-> sphingosine [endoplasmic reticulum]

3319. MAR08239
   sphinganine-1-phosphate [cytosol] <-> sphinganine-1-phosphate [endoplasmic reticulum]

3320. MAR08240
   sphinganine-1-phosphate [cytosol] <-> sphinganine-1-phosphate [extracellular]

3321. MAR08241
   SM pool [cytosol] <-> SM pool [Golgi apparatus]

3322. Vesicle Transport of Sphingomyelin from Golgi to Extracellular
   SM pool [Golgi apparatus] -> SM pool [extracellular]

3323. Endocytosis of Sphingomyelin
   ATP [lysosome] + H2O [lysosome] + SM pool [extracellular] -> ADP [lysosome] + H+ [lysosome] + Pi [lysosome] + SM pool [lysosome]

3324. MAR08247
   sphingosylphosphorylcholine [cytosol] <-> sphingosylphosphorylcholine [extracellular]

3325. MAR08252
   galgalgalthcrm heparan sulfate [cytosol] <-> galgalgalthcrm heparan sulfate [Golgi apparatus]

3326. MAR08253
   galgalgalthcrm heparan sulfate [cytosol] <-> galgalgalthcrm heparan sulfate [extracellular]

3327. MAR08265
   fucacgalfucgalacglcgalgluside heparan sulfate [cytosol] <-> fucacgalfucgalacglcgalgluside heparan sulfate [Golgi apparatus]

3328. MAR08266
   fucacgalfucgalacglcgalgluside heparan sulfate [cytosol] <-> fucacgalfucgalacglcgalgluside heparan sulfate [extracellular]

3329. MAR08269
   fucgalfucgalacglcgalgluside heparan sulfate [cytosol] <-> fucgalfucgalacglcgalgluside heparan sulfate [Golgi apparatus]

3330. MAR08270
   fucgalfucgalacglcgalgluside heparan sulfate [cytosol] <-> fucgalfucgalacglcgalgluside heparan sulfate [extracellular]

3331. MAR08272
   glycolipid [cytosol] <-> glycolipid [Golgi apparatus]

3332. MAR08273
   glycolipid [cytosol] <-> glycolipid [extracellular]

3333. MAR08282
   galfuc12gal14acglcgalgluside heparan sulfate [cytosol] <-> galfuc12gal14acglcgalgluside heparan sulfate [Golgi apparatus]

3334. MAR08283
   galfuc12gal14acglcgalgluside heparan sulfate [cytosol] <-> galfuc12gal14acglcgalgluside heparan sulfate [extracellular]

3335. MAR08289
   type III A glycolipid [cytosol] <-> type III A glycolipid [Golgi apparatus]

3336. MAR08290
   type III A glycolipid [cytosol] <-> type III A glycolipid [extracellular]

3337. MAR08296
   type [cytosol] <-> type [Golgi apparatus]

3338. MAR08297
   type [cytosol] <-> type [extracellular]

3339. MAR08299
   galfucgalacglcgal14acglcgalgluside heparan sulfate [cytosol] <-> galfucgalacglcgal14acglcgalgluside heparan sulfate [Golgi apparatus]

3340. Blood Group Intracellular Transport, EC 3.2.1.23
   galfucgalacglcgal14acglcgalgluside heparan sulfate [Golgi apparatus] -> G00083 [cytosol]

3341. Blood Group Intracellular Transport (reversible), EC 3.2.1.23
   G00083 [cytosol] -> galfucgalacglcgal14acglcgalgluside heparan sulfate [Golgi apparatus]

3342. MAR09646
   G00083 [cytosol] <-> G00083 [extracellular]

3343. MAR08300
   galfucgalacglcgal14acglcgalgluside heparan sulfate [cytosol] <-> galfucgalacglcgal14acglcgalgluside heparan sulfate [extracellular]

3344. Transport of dTTP into Mitochondria
   dTTP [cytosol] -> dTTP [mitochondria]

3345. MAR08303
   galgalfucfucgalacglcgalacglcgal14acglcgalgluside heparan sulfate [cytosol] <-> galgalfucfucgalacglcgalacglcgal14acglcgalgluside heparan sulfate [Golgi apparatus]

3346. MAR08304
   galgalfucfucgalacglcgalacglcgal14acglcgalgluside heparan sulfate [cytosol] <-> galgalfucfucgalacglcgalacglcgal14acglcgalgluside heparan sulfate [extracellular]

3347. MAR08310
   fucfucfucgalacglc13galacglcgal14acglcgalgluside heparan sulfate [cytosol] <-> fucfucfucgalacglc13galacglcgal14acglcgalgluside heparan sulfate [Golgi apparatus]

3348. MAR08311
   fucfucfucgalacglc13galacglcgal14acglcgalgluside heparan sulfate [cytosol] <-> fucfucfucgalacglc13galacglcgal14acglcgalgluside heparan sulfate [extracellular]

3349. MAR08312
   fucfuc132galacglcgal14acglcgalgluside heparan sulfate [cytosol] <-> fucfuc132galacglcgal14acglcgalgluside heparan sulfate [Golgi apparatus]

3350. MAR08313
   fucfuc132galacglcgal14acglcgalgluside heparan sulfate [cytosol] <-> fucfuc132galacglcgal14acglcgalgluside heparan sulfate [extracellular]

3351. MAR08314
   fucfucfucgalacglcgal14acglcgalgluside heparan sulfate [cytosol] <-> fucfucfucgalacglcgal14acglcgalgluside heparan sulfate [Golgi apparatus]

3352. MAR08315
   fucfucfucgalacglcgal14acglcgalgluside heparan sulfate [cytosol] <-> fucfucfucgalacglcgal14acglcgalgluside heparan sulfate [extracellular]

3353. MAR08320
   IV3Neu5Ac,III4Fuc-Lc4Cer [cytosol] <-> IV3Neu5Ac,III4Fuc-Lc4Cer [Golgi apparatus]

3354. MAR08321
   IV3Neu5Ac,III4Fuc-Lc4Cer [cytosol] <-> IV3Neu5Ac,III4Fuc-Lc4Cer [extracellular]

3355. MAR08323
   lacto-N-fucopentaosyl-III-ceramide [cytosol] <-> lacto-N-fucopentaosyl-III-ceramide [Golgi apparatus]

3356. MAR08324
   lacto-N-fucopentaosyl-III-ceramide [cytosol] <-> lacto-N-fucopentaosyl-III-ceramide [extracellular]

3357. MAR08328
   3,8-LD1 [cytosol] <-> 3,8-LD1 [Golgi apparatus]

3358. MAR08329
   3,8-LD1 [cytosol] <-> 3,8-LD1 [extracellular]

3359. MAR08335
   III3Fuc-nLc6Cer [cytosol] <-> III3Fuc-nLc6Cer [Golgi apparatus]

3360. MAR08336
   III3Fuc-nLc6Cer [cytosol] <-> III3Fuc-nLc6Cer [extracellular]

3361. MAR08338
   VI3NeuAc-nLc6Cer [cytosol] <-> VI3NeuAc-nLc6Cer [Golgi apparatus]

3362. MAR08339
   VI3NeuAc-nLc6Cer [cytosol] <-> VI3NeuAc-nLc6Cer [extracellular]

3363. MAR08340
   L-arabinose [cytosol] <-> L-arabinose [extracellular]

3364. MAR08343
   L-arabitol [cytosol] -> L-arabitol [extracellular]

3365. MAR08347
   L-gulono-1,4-lactone [cytosol] -> L-gulono-1,4-lactone [endoplasmic reticulum]

3366. MAR08350
   D-glucurono-6,3-lactone [cytosol] <-> D-glucurono-6,3-lactone [endoplasmic reticulum]

3367. MAR08351
   L-gulonate [endoplasmic reticulum] -> L-gulonate [cytosol]

3368. MAR08356
   acetaldehyde [cytosol] <-> acetaldehyde [mitochondria]

3369. MAR08358
   acetaldehyde [cytosol] <-> acetaldehyde [endoplasmic reticulum]

3370. MAR08359
   acetaldehyde [cytosol] <-> acetaldehyde [peroxisome]

3371. MAR08370
   N-acetylgalactosamine [lysosome] -> N-acetylgalactosamine [cytosol]

3372. MAR08193
   N-acetylgalactosamine [cytosol] <-> N-acetylgalactosamine [Golgi apparatus]

3373. N-Acetylgalactosamine Export
   N-acetylgalactosamine [cytosol] -> N-acetylgalactosamine [extracellular]

3374. MAR08374
   chitin-component [cytosol] <-> chitin-component [extracellular]

3375. MAR08382
   glucosaminyl-acylphosphatidylinositol [cytosol] -> glucosaminyl-acylphosphatidylinositol [endoplasmic reticulum]

3376. MAR08408
   H2O2 [cytosol] <-> H2O2 [extracellular]

3377. MAR08411
   O2- [cytosol] <-> O2- [mitochondria]

3378. MAR08412
   O2- [cytosol] <-> O2- [nucleus]

3379. MAR08414
   O2- [cytosol] <-> O2- [peroxisome]

3380. MAR08430
   creatine-phosphate [mitochondria] -> creatine-phosphate [cytosol]

3381. Transport of Creatine Phosphate, Extracellular (Assumed Diffusion)
   creatine-phosphate [cytosol] <-> creatine-phosphate [extracellular]

3382. MAR08505
   lactaldehyde [cytosol] <-> lactaldehyde [mitochondria]

3383. MAR08510
   (R)-S-lactoylglutathione [cytosol] <-> (R)-S-lactoylglutathione [mitochondria]

3384. MAR08520
   1-alkyl-2-lysoglycerol-3-phosphocholine [cytosol] <-> 1-alkyl-2-lysoglycerol-3-phosphocholine [extracellular]

3385. MAR08536
   tyramine-O-sulfate [cytosol] -> tyramine-O-sulfate [extracellular]

3386. MAR08562
   indole-3-acetaldehyde [cytosol] <-> indole-3-acetaldehyde [mitochondria]

3387. MAR08567
   maltodecaose [cytosol] <-> maltodecaose [extracellular]

3388. MAR08586
   maltose [cytosol] <-> maltose [extracellular]
   Genes: SLC2A3

3389. MAR08588
   maltose [cytosol] <-> maltose [lysosome]

3390. MAR08590
   maltotriose [cytosol] <-> maltotriose [lysosome]

3391. MAR08593
   androsterone [cytosol] <-> androsterone [extracellular]

3392. MAR08594
   androsterone [cytosol] <-> androsterone [endoplasmic reticulum]

3393. MAR08595
   limonene [cytosol] <-> limonene [extracellular]

3394. MAR08597
   (-)-trans-carveol [cytosol] <-> (-)-trans-carveol [extracellular]

3395. MAR08599
   perillyl alcohol [cytosol] <-> perillyl alcohol [extracellular]

3396. MAR08600
   (+)-alpha-pinene [cytosol] <-> (+)-alpha-pinene [extracellular]

3397. MAR08602
   alpha-pinene-oxide [cytosol] <-> alpha-pinene-oxide [extracellular]

3398. MAR08612
   aquacob(III)alamin [extracellular] -> aquacob(III)alamin [cytosol]

3399. MAR08614
   cob(II)alamin [cytosol] -> cob(II)alamin [mitochondria]
   Genes: MMAA

3400. MAR08627
   N-acetyl-L-aspartate [mitochondria] -> N-acetyl-L-aspartate [cytosol]

3401. Transport of N-Acetyl-L-Aspartate
   3 Na+ [cytosol] + N-acetyl-L-aspartate [cytosol] -> 3 Na+ [extracellular] + N-acetyl-L-aspartate [extracellular]

3402. Transport of N-Acetyl-L-Aspartate (reversible)
   3 Na+ [extracellular] + N-acetyl-L-aspartate [extracellular] -> 3 Na+ [cytosol] + N-acetyl-L-aspartate [cytosol]

3403. MAR08636
   cytosine [cytosol] <-> cytosine [extracellular]
   Genes: SLC29A2

3404. MAR08673
   CO2 [cytosol] <-> CO2 [Golgi apparatus]

3405. MAR08678
   cortisol [cytosol] <-> cortisol [extracellular]

3406. MAR08679
   corticosterone [cytosol] <-> corticosterone [extracellular]

3407. MAR08680
   corticosterone [cytosol] <-> corticosterone [mitochondria]

3408. MAR08686
   3-mercaptolactate-cysteine-disulfide [cytosol] -> 3-mercaptolactate-cysteine-disulfide [extracellular]

3409. MAR08696
   beta-carotene [cytosol] <-> beta-carotene [extracellular]

3410. MAR08715
   retinoyl-glucuronide [endoplasmic reticulum] -> retinoyl-glucuronide [cytosol]

3411. MAR08714
   retinoyl-glucuronide [cytosol] -> retinoyl-glucuronide [extracellular]

3412. MAR08716
   13-cis-retinoate [cytosol] -> 13-cis-retinoate [endoplasmic reticulum]

3413. MAR08719
   13-cis-retinoyl-glucuronide [endoplasmic reticulum] -> 13-cis-retinoyl-glucuronide [cytosol]

3414. MAR08718
   13-cis-retinoyl-glucuronide [cytosol] -> 13-cis-retinoyl-glucuronide [extracellular]

3415. MAR08723
   dopamine-3-O-sulfate [cytosol] -> dopamine-3-O-sulfate [extracellular]

3416. MAR08731
   sarcosine [cytosol] <-> sarcosine [mitochondria]

3417. MAR08732
   3 Na+ [extracellular] + selenate [extracellular] -> 3 Na+ [cytosol] + selenate [cytosol]
   Genes: SLC13A1

3418. MAR08753
   methanol [cytosol] <-> methanol [lysosome]

3419. MAR08754
   hypoxanthine [cytosol] -> hypoxanthine [peroxisome]

3420. MAR08756
   ethanol [cytosol] <-> ethanol [peroxisome]

3421. MAR08760
   D-tagatose [extracellular] -> D-tagatose [cytosol]

3422. MAR08765
   galactose [lysosome] -> galactose [cytosol]

3423. MAR04858
   galactose [cytosol] <-> galactose [extracellular]
   Genes: SLC2A3 or SLC2A1 or SLC2A8 or SLC2A2 or SLC2A10

3424. MAR08876
   galactose [extracellular] + Na+ [extracellular] -> galactose [cytosol] + Na+ [cytosol]
   Genes: SLC5A9

3425. D-Galactose Transport via Proton Symport (reversible), EC 2.4.1.92
   galactose [cytosol] + 2 H+ [cytosol] -> galactose [extracellular] + 2 H+ [extracellular]
   Genes: SLC5A1

3426. MAR08877
   galactose [extracellular] + 2 Na+ [extracellular] -> galactose [cytosol] + 2 Na+ [cytosol]
   Genes: SLC5A1

3427. D-Galactose Transport via Proton Symport, EC 2.4.1.92
   galactose [extracellular] + 2 H+ [extracellular] -> galactose [cytosol] + 2 H+ [cytosol]
   Genes: SLC5A1

3428. MAR08776
   hydroxypyruvate [cytosol] <-> hydroxypyruvate [mitochondria]

3429. MAR08789
   nicotinamide D-ribonucleotide [cytosol] <-> nicotinamide D-ribonucleotide [nucleus]

3430. MAR08793
   PAP [Golgi apparatus] -> PAP [cytosol]

3431. PAPitr
   PAP [endoplasmic reticulum] <-> PAP [cytosol]

3432. MAR08797
   phenylacetylglutamine [cytosol] <-> phenylacetylglutamine [extracellular]

3433. MAR08834
   Pi [Golgi apparatus] -> Pi [cytosol]

3434. MAR08837
   phosphatidylinositol-4,5-bisphosphate [cytosol] <-> phosphatidylinositol-4,5-bisphosphate [nucleus]

3435. MAR08838
   1-phosphatidyl-1D-myo-inositol-4-phosphate [cytosol] <-> 1-phosphatidyl-1D-myo-inositol-4-phosphate [nucleus]

3436. MAR08839
   1D-myo-inositol-1,3,4,5,6-pentakisphosphate [cytosol] <-> 1D-myo-inositol-1,3,4,5,6-pentakisphosphate [nucleus]

3437. MAR08840
   1D-myo-inositol-1,3,4,6-tetrakisphosphate [cytosol] <-> 1D-myo-inositol-1,3,4,6-tetrakisphosphate [nucleus]

3438. MAR08841
   1D-myo-inositol-1,4-bisphosphate [cytosol] <-> 1D-myo-inositol-1,4-bisphosphate [nucleus]

3439. MAR08843
   myo-inositol-hexakisphosphate [cytosol] <-> myo-inositol-hexakisphosphate [nucleus]

3440. MAR08844
   1D-myo-inositol-bisdiphosphate-tetrakisphosphate [cytosol] <-> 1D-myo-inositol-bisdiphosphate-tetrakisphosphate [nucleus]

3441. MAR08845
   triphosphate [cytosol] <-> triphosphate [nucleus]

3442. MAR08846
   dehydroascorbic acid [cytosol] <-> dehydroascorbic acid [extracellular]
   Genes: SLC2A3 or SLC2A1 or SLC2A4

3443. MAR08848
   thiocyanate [mitochondria] -> thiocyanate [cytosol]

3444. MAR06514
   thiocyanate [cytosol] <-> thiocyanate [extracellular]

Subsystem: Transport